Ectocarpus_Saccharina_orthofinder (natJimenez/eukaryo_methods): L-ascorbate biosynthesis IV (animals, D-glucuronate pathway)
Organism: an organism or community that the file does not name
3 reactions and 4 genes.

- aldehydo-D-glucuronate + NADPH + H+ → L-gulonate + NADP+ in the cytosol. L-glucuronate reductase, encoded by CBJ30928.1.
- oxygen + L-gulono-1,4-lactone → L-xylo-hex-3-ulono-1,4-lactone + hydrogen peroxide in the cytosol. L-gulonolactone oxidase, encoded by CBJ33594.1.
- H2O + L-gulono-1,4-lactone → L-gulonate + H+ in the cytosol. gluconolactonase, encoded by (CBJ26783.1) or (CBN77148.1) or (CBJ26783.1).